Path2Models BMID000000140649: Sulfur metabolism
Organism: Desulfohalobium retbaense (strain DSM 5692)
12 reactions and 21 genes.
The model assigns no subsystems; reactions are grouped by the KEGG pathway of their KEGG reaction, so a group may be only a fragment of its pathway. Arrows are two-way because the pipeline did not curate directions.

- acetate + L-cysteine zwitterion <=> O-acetyl-L-serine zwitterion + hydrogen sulfide in the intracellular. O3-acetyl-L-serine:hydrogen-sulfide 2-amino-2-carboxyethyltransferase (EC 2.5.1.47, 2.5.1.49, 2.5.1.65, 4.2.99.8), encoded by Dret_1385 or MetaCyc_GHRJ_845_MONOMER or MetaCyc_GHRJ_1411_MONOMER.
- CoA + O-acetyl-L-serine zwitterion <=> acetyl-CoA(4-) + L-serine in the intracellular. acetyl-CoA:L-serine O-acetyltransferase (EC 2.3.1.30), encoded by Dret_1383 or MetaCyc_GHRJ_1409_MONOMER.
- 3 H2O + 3 NADP(+) + hydrogen sulfide <=> 3 H(+) + 3 NADPH + HSO(3)(-) in the intracellular. hydrogen-sulfide:NADP+ oxidoreductase (EC 1.8.1.2, 1.8.2.2), no gene assigned.
- H(+) + thioredoxin disulfide + adenosine 3',5'-bisphosphate + HSO(3)(-) <=> thioredoxin + 3'-phosphoadenosine-5'-phosphosulfate in the intracellular. adenosine 3',5'-bisphosphate,sulfite:oxidized-thioredoxin oxidoreductase (3'-phosphoadenosine-5'-phosphosulfate -forming) (EC 1.8.4.8), encoded by Dret_1765 or MetaCyc_GHRJ_1803_MONOMER.
- H(+) + 3'-phosphoadenosine-5'-phosphosulfate + ADP <=> adenosine 5'-phosphosulfate + ATP in the intracellular. ATP:adenylylsulfate 3'-phosphotransferase (EC 2.7.1.25), encoded by Dret_1592 or Dret_0361 or MetaCyc_GHRJ_1619_MONOMER or MetaCyc_GHRJ_2077_MONOMER.
- H(+) + ATP + sulfate <=> diphosphate(3-) + adenosine 5'-phosphosulfate in the intracellular. ATP:sulfate adenylyltransferase (EC 2.7.7.4), encoded by Dret_1968 or Dret_2034 or MetaCyc_GHRJ_2011_MONOMER.
- H2O + 3'-phosphoadenosine-5'-phosphosulfate <=> adenosine 5'-phosphosulfate + phosphate in the intracellular. 3'-Phospho-5'-adenylyl sulfate 3'-phosphohydrolase (EC 3.1.3.7), encoded by Dret_0361 or Dret_1592.
- H(+) + AMP + HSO(3)(-) + FAD <=> adenosine 5'-phosphosulfate + FADH2 in the intracellular. AMP,sulfite:acceptor oxidoreductase (adenosine-5'-phosphosulfate-forming) (EC 1.8.99.2), encoded by Dret_1966 or Dret_1967.
- H(+) + sulfate + ADP <=> adenosine 5'-phosphosulfate + phosphate in the intracellular. ADP:sulfate adenylyltransferase (EC 2.7.7.5), encoded by Dret_1968 or Dret_2034.
- H2O + adenosine 5'-phosphosulfate <=> 2 H(+) + AMP + sulfate in the intracellular. Adenylylsulfate sulfohydrolase (EC 3.6.2.1), encoded by Dret_1968 or Dret_2034.
- (O(3)S.S.SO(3))(2-) + H2O + 2 H2O + an oxidized electron acceptor <=> AH2 + 3 HSO(3)(-) in the intracellular. Trithionate: (acceptor) oxidoreductase (EC 1.8.99.3), encoded by MetaCyc_GHRJ_248_MONOMER or MetaCyc_GHRJ_1665_MONOMER or MetaCyc_GHRJ_246_MONOMER or MetaCyc_GHRJ_247_MONOMER or MetaCyc_GHRJ_1776_MONOMER.
- 3 H2O + hydrogen sulfide + an oxidized electron acceptor <=> 6 H(+) + AH2 + HSO(3)(-) in the intracellular. hydrogen-sulfide:acceptor oxidoreductase (EC 1.8.99.1), encoded by MetaCyc_GHRJ_248_MONOMER or MetaCyc_GHRJ_1665_MONOMER.